One subsystem of AGORA2 Coprococcus nov ERR2221394, a genome-scale metabolic model of Coprococcus nov ERR2221394, version 2.01: 4 reactions and 4 genes.

reaction | equation | compartment | EC | gene rule | PMID
Aminobutyraldehyde Dehydrogenase | 4-Aminobutanal + H2O + NAD+ => 4-Aminobutanoate + 2 H+ + NADH | cytosol | 1.2.1.-, 1.2.1.19, 1.2.1.3 | ERR2221394.contigs.RAST.CDS.299 or ERR2221394.contigs.RAST.CDS.683 or ERR2221394.contigs.RAST.CDS.884 | -
4-Aminobutyraldehyde:nad[c]+ oxidoreductase | 4-Aminobutanal + H2O + NADP+ <=> 4-Aminobutanoate + 2 H+ + NADPH | cytosol | 1.2.1.3 | ERR2221394.contigs.RAST.CDS.884 or ERR2221394.contigs.RAST.CDS.683 or ERR2221394.contigs.RAST.CDS.299 | -
Aspartate 1-Decarboxylase | L-aspartate + H+ => beta-alanine + CO2 | cytosol | 4.1.1.11, 4.1.1.15 | ERR2221394.contigs.RAST.CDS.315 | -
Beta-Aminopropion Aldehyde:NAD+ Oxidoreductase | beta-Aminopropion aldehyde + H2O + NAD+ => beta-alanine + 2 H+ + NADH | cytosol | - | ERR2221394.contigs.RAST.CDS.884 or ERR2221394.contigs.RAST.CDS.299 or ERR2221394.contigs.RAST.CDS.683 | -

Genes: ERR2221394.contigs.RAST.CDS.299, ERR2221394.contigs.RAST.CDS.683, ERR2221394.contigs.RAST.CDS.884, ERR2221394.contigs.RAST.CDS.315

Subsystem: Beta-alanine metabolism